One subsystem of ReconX (opencobra/cobratoolbox), a genome-scale metabolic model of an organism or community that the file does not name: 111 reactions and 13 genes.

reaction | equation | compartment | EC | gene rule | PMID
Carnitine O-palmitoyltransferase | adrenyl coenzyme A + (R)-carnitine → CoA + Adrenyl carnitine | cytosol | 2.3.1.21 | '(1375.1) or (1375.3) or (1375.4) or (126129.1) or (1374.1) or (1375.2)' | -
Transport into the mitochondria (carnitine) | Adrenyl carnitine [cytosol] → Adrenyl carnitine [mitochondrion] | several | - | '(788.1) or (788.1)' | -
Carnitine transferase | CoA + Adrenyl carnitine → adrenyl coenzyme A + (R)-carnitine | mitochondrion | - | '1376.1' | -
Carnitine O-aceyltransferase, mitochondrial | CoA + propionyl-carnitine ⇌ Propanoyl-CoA + (R)-carnitine | mitochondrion | 2.3.1.7 | '1384.1' | 11257506, 3759988
2,6 dimethylheptanoly CoA carnitine transferase | CoA + 2,6 dimethylheptanoyl carnitine ⇌ (R)-carnitine + 2,6 dimethylheptanoyl-CoA | mitochondrion | - | '' | 9819701
DMNONCRNCPT2 | CoA + 4,8 dimethylnonanoyl carnitine ⇌ (R)-carnitine + 4,8 dimethylnonanoyl-CoA | mitochondrion | - | '' | -
Carnitine transferase | (R)-carnitine + arachidyl coenzyme A → CoA + arachidyl carnitine | cytosol | 2.3.1.21 | '(1375.3) or (1374.1) or (1375.2) or (1375.4) or (1375.1) or (126129.1)' | -
Transport into the mitochondria (carnitine) | arachidyl carnitine [cytosol] → arachidyl carnitine [mitochondrion] | several | - | '788.1' | -
Carnitine transferase | CoA + arachidyl carnitine → (R)-carnitine + arachidyl coenzyme A | mitochondrion | - | '1376.1' | -
Carnitine O-palmitoyltransferase | (R)-carnitine + Palmitoyl-CoA (n-C16:0CoA) → CoA + L-palmitoylcarnitine | cytosol | 2.3.1.21 | '(126129.1) or (1375.3) or (1374.1) or (1375.2) or (1375.1) or (1375.4)' | 1988962
C160 transport into the mitochondria | L-palmitoylcarnitine [cytosol] → L-palmitoylcarnitine [mitochondrion] | several | - | '788.1' | 14598172
C160 transport into the mitochondria | CoA + L-palmitoylcarnitine → (R)-carnitine + Palmitoyl-CoA (n-C16:0CoA) | mitochondrion | 2.3.1.21 | '1376.1' | 1528846, 1988962
Carnitine O-palmitoyltransferase | (R)-carnitine + Hexadecenoyl-CoA (n-C16:1CoA) → CoA + Hexadecenoyl carnitine | cytosol | 2.3.1.21 | '(1375.1) or (1375.3) or (1375.4) or (126129.1) or (1374.1) or (1375.2)' | -
C161 transport into the mitochondria | Hexadecenoyl carnitine [cytosol] → Hexadecenoyl carnitine [mitochondrion] | several | - | '788.1' | -
C161 transport into the mitochondria | CoA + Hexadecenoyl carnitine → (R)-carnitine + Hexadecenoyl-CoA (n-C16:1CoA) | mitochondrion | - | '1376.1' | -
Carnitine O-palmitoyltransferase | (R)-carnitine + trans-Hexadec-2-enoyl-CoA → CoA + trans-Hexadec-2-enoyl carnitine | cytosol | 2.3.1.21 | '(126129.1) or (1375.3) or (1375.1) or (1375.2) or (1374.1) or (1375.4)' | -
C161 transport into the mitochondria | trans-Hexadec-2-enoyl carnitine [cytosol] → trans-Hexadec-2-enoyl carnitine [mitochondrion] | several | - | '788.1' | -
C161 transport into the mitochondria | CoA + trans-Hexadec-2-enoyl carnitine → (R)-carnitine + trans-Hexadec-2-enoyl-CoA | mitochondrion | 2.3.1.21 | '1376.1' | -
Carnitine O-stearoyl transferase | (R)-carnitine + Stearoyl-CoA (n-C18:0CoA) → CoA + stearoylcarnitine | cytosol | 2.3.1.21 | '(1375.4) or (1375.2) or (126129.1) or (1375.1) or (1374.1) or (1375.3)' | 1988962
C180 transport into the mitochondria | stearoylcarnitine [cytosol] → stearoylcarnitine [mitochondrion] | several | - | '788.1' | 14598172
Carnitine O-stearoyl transferase | CoA + stearoylcarnitine → (R)-carnitine + Stearoyl-CoA (n-C18:0CoA) | mitochondrion | 2.3.1.21 | '1376.1' | 1528846, 1988962
Carnitine octadecenoyl transferase | (R)-carnitine + Octadecenoyl-CoA (n-C18:1CoA) → CoA + octadecenoyl carnitine | cytosol | 2.3.1.21 | '(126129.1) or (1375.3) or (1374.1) or (1375.2) or (1375.1) or (1375.4)' | 1988962
C181 transport into the mitochondria | octadecenoyl carnitine [cytosol] → octadecenoyl carnitine [mitochondrion] | several | - | '788.1' | 14598172
Carnitine octadecenoyl transferase | CoA + octadecenoyl carnitine → (R)-carnitine + Octadecenoyl-CoA (n-C18:1CoA) | mitochondrion | - | '1376.1' | 1528846, 1988962
Carnitine C20:4 transferase | (R)-carnitine + C20:4-CoA → CoA + C20:4 carnitine | cytosol | 2.3.1.21 | '(1374.1) or (1375.4) or (1375.1) or (1375.3) or (1375.2) or (126129.1)' | 1988962
Arachidonic acid transport into the mitochondria | C20:4 carnitine [cytosol] → C20:4 carnitine [mitochondrion] | several | - | '' | 14598172
Arachidonic acid transport into the mitochondria | CoA + C20:4 carnitine → (R)-carnitine + C20:4-CoA | mitochondrion | - | '1376.1' | 1528846, 1988962
Carnitine C22:6 transferase | (R)-carnitine + cervonyl coenzyme A → CoA + cervonyl carnitine | cytosol | 2.3.1.21 | '(126129.1) or (1375.3) or (1374.1) or (1375.2) or (1375.1) or (1375.4)' | 1988962
C226 transport into the mitochondria | cervonyl carnitine [cytosol] → cervonyl carnitine [mitochondrion] | several | - | '' | 14598172
C226 transport into the mitochondria | CoA + cervonyl carnitine → (R)-carnitine + cervonyl coenzyme A | mitochondrion | - | '1376.1' | 11274214, 1528846, 1988962
Carnitine O-palmitoyltransferase | (R)-carnitine + clupanodonyl CoA → CoA + clupanodonyl carnitine | cytosol | 2.3.1.21 | '(1375.1) or (1375.3) or (1375.4) or (126129.1) or (1374.1) or (1375.2)' | -
Transport into the mitochondria (carnitine) | clupanodonyl carnitine [cytosol] → clupanodonyl carnitine [mitochondrion] | several | - | '788.1' | -
Carnitine transferase | CoA + clupanodonyl carnitine → (R)-carnitine + clupanodonyl CoA | mitochondrion | - | '1376.1' | -
CSNAT | Acetyl-CoA + (R)-carnitine → CoA + O-Acetylcarnitine | cytosol | - | '' | -
Carnitine O acetyltransferase | Acetyl-CoA + (R)-carnitine ⇌ CoA + O-Acetylcarnitine | cytosol | 2.3.1.7 | '' | 11257506, 7829107
Carnitine O-aceyltransferase, peroxisomal | (R)-carnitine + Propanoyl-CoA ⇌ CoA + propionyl-carnitine | peroxisome | 2.3.1.7 | '1384.2' | 7654220, 7829107
Transport into the cytosol from peroxisome (carnitine) | propionyl-carnitine [peroxisome] → propionyl-carnitine [cytosol] | several | - | '' | 7654220
Transport into the mitochondria from cytosol (carnitine) | propionyl-carnitine [cytosol] → propionyl-carnitine [mitochondrion] | several | - | '' | 7654220
Carnitine O-palmitoyltransferase | (R)-carnitine + docosa-4,7,10,13,16-pentaenoyl coenzyme A → CoA + docosa-4,7,10,13,16-pentaenoyl carnitine | cytosol | 2.3.1.21 | '(1375.1) or (1375.3) or (1375.4) or (126129.1) or (1374.1) or (1375.2)' | -
Transport into the mitochondria (carnitine) | docosa-4,7,10,13,16-pentaenoyl carnitine [cytosol] → docosa-4,7,10,13,16-pentaenoyl carnitine [mitochondrion] | several | - | '788.1' | -
Carnitine transferase | CoA + docosa-4,7,10,13,16-pentaenoyl carnitine → (R)-carnitine + docosa-4,7,10,13,16-pentaenoyl coenzyme A | mitochondrion | - | '1376.1' | -
Carnitine O-palmitoyltransferase | (R)-carnitine + dihomo-gamma-linolenyl coenzyme A → CoA + dihomo-gamma-linolenyl carnitine | cytosol | 2.3.1.21 | '(1375.1) or (1375.3) or (1375.4) or (126129.1) or (1374.1) or (1375.2)' | -
Transport into the mitochondria (carnitine) | dihomo-gamma-linolenyl carnitine [cytosol] → dihomo-gamma-linolenyl carnitine [mitochondrion] | several | - | '788.1' | -
Carnitine transferase | CoA + dihomo-gamma-linolenyl carnitine → (R)-carnitine + dihomo-gamma-linolenyl coenzyme A | mitochondrion | - | '1376.1' | -
Carnitine fatty-acyl transferase | (R)-carnitine + 2,6 dimethylheptanoyl-CoA ⇌ CoA + 2,6 dimethylheptanoyl carnitine | cytosol | 2.3.1.21 | '' | 9819701
2,6 dimethylheptanoyl crn transport | 2,6 dimethylheptanoyl carnitine [cytosol] ⇌ 2,6 dimethylheptanoyl carnitine [mitochondrion] | several | - | '' | -
DMNONCOACRNCPT1 | (R)-carnitine + 4,8 dimethylnonanoyl-CoA ⇌ CoA + 4,8 dimethylnonanoyl carnitine | cytosol | - | '' | -
4,8 dimethylnonanoyl crn transport | 4,8 dimethylnonanoyl carnitine [cytosol] ⇌ 4,8 dimethylnonanoyl carnitine [mitochondrion] | several | - | '' | -
Carnitine O-palmitoyltransferase | (R)-carnitine + eicosatetranoyl coenzyme A → CoA + Eicosatetranoyl carnitine | cytosol | 2.3.1.21 | '(1375.1) or (1375.3) or (1375.4) or (126129.1) or (1374.1) or (1375.2)' | -
Transport into the mitochondria (carnitine) | Eicosatetranoyl carnitine [cytosol] → Eicosatetranoyl carnitine [mitochondrion] | several | - | '788.1' | -
Carnitine transferase | CoA + Eicosatetranoyl carnitine → (R)-carnitine + eicosatetranoyl coenzyme A | mitochondrion | - | '1376.1' | -
Carnitine O-palmitoyltransferase | (R)-carnitine + trans-Octadec-2-enoyl-CoA → CoA + Elaidic carnitine | cytosol | 2.3.1.21 | '(1375.1) or (1375.3) or (1375.4) or (126129.1) or (1374.1) or (1375.2)' | -
Transport into the mitochondria (carnitine) | Elaidic carnitine [cytosol] → Elaidic carnitine [mitochondrion] | several | - | '788.1' | -
Carnitine transferase | CoA + Elaidic carnitine → (R)-carnitine + trans-Octadec-2-enoyl-CoA | mitochondrion | - | '1376.1' | -
Carnitine O-palmitoyltransferase | (R)-carnitine + Hexacosanoyl-CoA (n-C26:0CoA) → CoA + hexacosanoyl carnitine | cytosol | 2.3.1.21 | '(1375.1) or (1375.3) or (1375.4) or (126129.1) or (1374.1) or (1375.2)' | -
Transport into the mitochondria (carnitine) | hexacosanoyl carnitine [cytosol] → hexacosanoyl carnitine [mitochondrion] | several | - | '788.1' | -
Carnitine transferase | CoA + hexacosanoyl carnitine → (R)-carnitine + Hexacosanoyl-CoA (n-C26:0CoA) | mitochondrion | - | '1376.1' | -
Carnitine fatty-acyl transferase | (R)-carnitine + heptadecanoyl coa → CoA + heptadecanoyl carnitine | cytosol | 2.3.1.21 | '(1375.2) or (1375.3) or (1374.1) or (126129.1) or (1375.1)' | 1988962
Heptadecanoate transport into the mitochondria | heptadecanoyl carnitine [cytosol] → heptadecanoyl carnitine [mitochondrion] | several | - | '788.1' | 14598172
Heptadecanoate transport into the mitochondria | CoA + heptadecanoyl carnitine → (R)-carnitine + heptadecanoyl coa | mitochondrion | - | '1376.1' | 11274214, 1528846, 1988962
Carnitine O-palmitoyltransferase | (R)-carnitine + lignocericyl coenzyme A → CoA + lignoceryl carnitine | cytosol | 2.3.1.21 | '(1375.1) or (1375.3) or (1375.4) or (126129.1) or (1374.1) or (1375.2)' | -
Transport into the mitochondria (carnitine) | lignoceryl carnitine [cytosol] → lignoceryl carnitine [mitochondrion] | several | - | '788.1' | -
Transport into the mitochondria (carnitine) | CoA + lignoceryl carnitine → (R)-carnitine + lignocericyl coenzyme A | mitochondrion | - | '1376.1' | -
Carnitine O-palmitoyltransferase | (R)-carnitine + linoelaidyl coenzyme A → CoA + Linoelaidyl carnitine | cytosol | 2.3.1.21 | '(1375.1) or (1375.3) or (1375.4) or (126129.1) or (1374.1) or (1375.2)' | -
Transport into the mitochondria (carnitine) | Linoelaidyl carnitine [cytosol] → Linoelaidyl carnitine [mitochondrion] | several | - | '788.1' | -
Carnitine transferase | CoA + Linoelaidyl carnitine → (R)-carnitine + linoelaidyl coenzyme A | mitochondrion | - | '1376.1' | -
Carnitine O-palmitoyltransferase | (R)-carnitine + linoleic coenzyme A → CoA + Linoleyl carnitine | cytosol | 2.3.1.21 | '(1375.1) or (1375.3) or (1375.4) or (126129.1) or (1374.1) or (1375.2)' | -
Transport into the mitochondria (carnitine) | Linoleyl carnitine [cytosol] → Linoleyl carnitine [mitochondrion] | several | - | '788.1' | -
Carnitine transferase | CoA + Linoleyl carnitine → (R)-carnitine + linoleic coenzyme A | mitochondrion | - | '1376.1' | -
Carnitine O-palmitoyltransferase | (R)-carnitine + alpha-Linolenoyl-CoA → CoA + alpha-linolenyl carnitine | cytosol | 2.3.1.21 | '(1375.1) or (1375.3) or (1375.4) or (126129.1) or (1374.1) or (1375.2)' | -
Transport into the mitochondria (carnitine) | alpha-linolenyl carnitine [cytosol] → alpha-linolenyl carnitine [mitochondrion] | several | - | '788.1' | -
Carnitine transferase | CoA + alpha-linolenyl carnitine → (R)-carnitine + alpha-Linolenoyl-CoA | mitochondrion | - | '1376.1' | -
Carnitine O-palmitoyltransferase | (R)-carnitine + gamma-linolenoyl-CoA → CoA + gamma-linolenyl carnitine | cytosol | 2.3.1.21 | '(1375.1) or (1375.3) or (1375.4) or (126129.1) or (1374.1) or (1375.2)' | -
Transport into the mitochondria (carnitine) | gamma-linolenyl carnitine [cytosol] → gamma-linolenyl carnitine [mitochondrion] | several | - | '788.1' | -
Carnitine transferase | CoA + gamma-linolenyl carnitine → (R)-carnitine + gamma-linolenoyl-CoA | mitochondrion | 2.3.1.21 | '1376.1' | -
Carnitine O-palmitoyltransferase | (R)-carnitine + nervonyl coenzyme A → CoA + Nervonyl carnitine | cytosol | 2.3.1.21 | '(1375.1) or (1375.3) or (1375.4) or (126129.1) or (1374.1) or (1375.2)' | -
Transport into the mitochondria (carnitine) | Nervonyl carnitine [cytosol] → Nervonyl carnitine [mitochondrion] | several | - | '788.1' | -
Carnitine transferase | CoA + Nervonyl carnitine → (R)-carnitine + nervonyl coenzyme A | mitochondrion | - | '1376.1' | -
Carnitine fatty-acyl transferase | (R)-carnitine + pentadecanoyl Coenzyme A → CoA + pendtadenoyl carnitine | cytosol | 2.3.1.21 | '(1375.1) or (1375.4) or (1375.3) or (1374.1) or (126129.1) or (1375.2)' | 1988962
Pentadecanoate transport into the mitochondria | pendtadenoyl carnitine [cytosol] → pendtadenoyl carnitine [mitochondrion] | several | - | '788.1' | 14598172
Pentadecanoate transport into the mitochondria | CoA + pendtadenoyl carnitine → (R)-carnitine + pentadecanoyl Coenzyme A | mitochondrion | - | '1376.1' | 11274214, 1528846, 1988962
Carnitine fatty-acyl transferase | (R)-carnitine + R total 2 coenzyme A → CoA + R total 2 carnitine | cytosol | 2.3.1.21 | '(1375.1) or (1375.4) or (1375.3) or (1374.1) or (126129.1) or (1375.2)' | 1988962
R group transport into the mitochondria | R total 2 carnitine [cytosol] → R total 2 carnitine [mitochondrion] | several | - | '788.1' | 14598172
R group transport into the mitochondria | CoA + R total 2 carnitine → (R)-carnitine + R total 2 coenzyme A | mitochondrion | - | '1376.1' | 11274214, 1528846, 1988962
Carnitine fatty-acyl transferase | (R)-carnitine + R total 3 Coenzyme A → CoA + R total 3 carnitine | cytosol | 2.3.1.21 | '(1375.1) or (1375.4) or (1375.1) or (1374.1) or (126129.1) or (1375.2)' | 1988962
R group transport into the mitochondria | R total 3 carnitine [cytosol] → R total 3 carnitine [mitochondrion] | several | - | '788.1' | 14598172
R group transport into the mitochondria | CoA + R total 3 carnitine → (R)-carnitine + R total 3 Coenzyme A | mitochondrion | - | '1376.1' | 11274214, 1528846, 1988962
Carnitine fatty-acyl transferase | (R)-carnitine + R total Coenzyme A → CoA + R total carnitine | cytosol | 2.3.1.21 | '(1375.1) or (1375.4) or (1375.3) or (1374.1) or (126129.1) or (1375.2)' | 1988962
R group transport into the mitochondria | R total carnitine [cytosol] → R total carnitine [mitochondrion] | several | - | '788.1' | 14598172
R group transport into the mitochondria | CoA + R total carnitine → (R)-carnitine + R total Coenzyme A | mitochondrion | - | '1376.1' | 11274214, 1528846, 1988962
Carnitine O-palmitoyltransferase | (R)-carnitine + stearidonyl coenzyme A → CoA + stearidonyl carnitine | cytosol | 2.3.1.21 | '(1375.1) or (1375.3) or (1375.4) or (126129.1) or (1374.1) or (1375.2)' | -
Transport into the mitochondria (carnitine) | stearidonyl carnitine [cytosol] → stearidonyl carnitine [mitochondrion] | several | - | '788.1' | -
Carnitine transferase | CoA + stearidonyl carnitine → (R)-carnitine + stearidonyl coenzyme A | mitochondrion | - | '1376.1' | -
Carnitine O-palmitoyltransferase | (R)-carnitine + tetracosapentaenoyl coenzyme A, n-3 → CoA + tetracosapentaenoyl carnitine | cytosol | 2.3.1.21 | '(1375.1) or (1375.3) or (1375.4) or (126129.1) or (1374.1) or (1375.2)' | -
Transport into the mitochondria (carnitine) | tetracosapentaenoyl carnitine [cytosol] → tetracosapentaenoyl carnitine [mitochondrion] | several | - | '788.1' | -
Carnitine transferase | CoA + tetracosapentaenoyl carnitine → (R)-carnitine + tetracosapentaenoyl coenzyme A, n-3 | mitochondrion | - | '1376.1' | -
Carnitine O-palmitoyltransferase | (R)-carnitine + tetracosapentaenoyl coenzyme A, n-6 → CoA + tetracosapentaenoyl carnitine | cytosol | 2.3.1.21 | '(1375.1) or (1375.3) or (1375.4) or (126129.1) or (1374.1) or (1375.2)' | -
Transport into the mitochondria (carnitine) | tetracosapentaenoyl carnitine [cytosol] → tetracosapentaenoyl carnitine [mitochondrion] | several | - | '788.1' | -
Carnitine transferase | CoA + tetracosapentaenoyl carnitine → (R)-carnitine + tetracosapentaenoyl coenzyme A, n-6 | mitochondrion | - | '1376.1' | -
Carnitine O-palmitoyltransferase | (R)-carnitine + tetracosatetraenoyl coenzyme A → CoA + Tetracosatetraenoyl carnitine | cytosol | 2.3.1.21 | '(1375.1) or (1375.3) or (1375.4) or (126129.1) or (1374.1) or (1375.2)' | -
Transport into the mitochondria (carnitine) | Tetracosatetraenoyl carnitine [cytosol] → Tetracosatetraenoyl carnitine [mitochondrion] | several | - | '788.1' | -
Carnitine transferase | CoA + Tetracosatetraenoyl carnitine → (R)-carnitine + tetracosatetraenoyl coenzyme A | mitochondrion | - | '1376.1' | -
Carnitine O-palmitoyltransferase | (R)-carnitine + timnodonyl coenzyme A → CoA + Timnodonyl carnitine | cytosol | 2.3.1.21 | '(1375.1) or (1375.3) or (1375.4) or (126129.1) or (1374.1) or (1375.2)' | -
Transport into the mitochondria (carnitine) | Timnodonyl carnitine [cytosol] → Timnodonyl carnitine [mitochondrion] | several | - | '788.1' | -
Carnitine transferase | CoA + Timnodonyl carnitine → (R)-carnitine + timnodonyl coenzyme A | mitochondrion | - | '1376.1' | -
Carnitine O-palmitoyltransferase | (R)-carnitine + Tetradecanoyl-CoA (n-C14:0CoA) → CoA + tetradecanoyl carnitine | cytosol | 2.3.1.21 | '(1375.1) or (1375.3) or (1374.1) or (1375.2) or (126129.1) or (1375.4)' | -
Transport into the mitochondria (carnitine) | tetradecanoyl carnitine [cytosol] → tetradecanoyl carnitine [mitochondrion] | several | - | '788.1' | -
Carnitine transferase | CoA + tetradecanoyl carnitine → (R)-carnitine + Tetradecanoyl-CoA (n-C14:0CoA) | mitochondrion | - | '1376.1' | -
Carnitine O-palmitoyltransferase | (R)-carnitine + vaccenyl coenzyme A → CoA + Vaccenyl carnitine | cytosol | 2.3.1.21 | '(1375.1) or (1375.3) or (1375.4) or (126129.1) or (1374.1) or (1375.2)' | -
Transport into the mitochondria (carnitine) | Vaccenyl carnitine [cytosol] → Vaccenyl carnitine [mitochondrion] | several | - | '788.1' | -
Carnitine transferase | CoA + Vaccenyl carnitine → (R)-carnitine + vaccenyl coenzyme A | mitochondrion | - | '1376.1' | -

Genes: ', 1375.1, 1375.3, 1375.4, 126129.1, 1374.1, 1375.2, '1376.1', 788.1, '788.1', '', '1384.1', '1384.2'

Subsystem: Carnitine shuttle